# Biosynthesis of secondary metabolites - Lactobacillus xylocopicola
KEGG pathway lxo01110
Organism: Lactobacillus xylocopicola (Prokaryotes > Bacteria > Bacilli > Lactobacillus)
Derived from the reference map by orthology, which does not show that the pathway is active here.
Class: Pathway map

C10-C20 isoprenoid biosynthesis, bacteria (module M00364, complete in this genome):
1) Dimethylallyl diphosphate + Isopentenyl diphosphate <=> Geranyl diphosphate. Dimethylallyl diphosphate + Isopentenyl diphosphate <=> Diphosphate + Geranyl diphosphate (R01658, EC 2.5.1.1). Catalysed by geranylgeranyl diphosphate synthase, type II: KIM322_09580.
2) Geranyl diphosphate + Isopentenyl diphosphate <=> trans,trans-Farnesyl diphosphate. Geranyl diphosphate + Isopentenyl diphosphate <=> Diphosphate + trans,trans-Farnesyl diphosphate (R02003, EC 2.5.1.10). Catalysed by geranylgeranyl diphosphate synthase, type II: KIM322_09580.
3) trans,trans-Farnesyl diphosphate + Isopentenyl diphosphate <=> Geranylgeranyl diphosphate. trans,trans-Farnesyl diphosphate + Isopentenyl diphosphate <=> Diphosphate + Geranylgeranyl diphosphate (R02061, EC 2.5.1.29). Catalysed by geranylgeranyl diphosphate synthase, type II: KIM322_09580.

Riboflavin biosynthesis, plants and bacteria, GTP => riboflavin/FMN/FAD (module M00125, partly present):
1) GTP <=> 2,5-Diamino-6-(5-phospho-D-ribosylamino)pyrimidin-4(3H)-one. GTP + 4 H2O <=> Formate + 2,5-Diamino-6-(5-phospho-D-ribosylamino)pyrimidin-4(3H)-one + 2 Orthophosphate (R00425, EC 3.5.4.25). Catalysed by 3,4-dihydroxy 2-butanone 4-phosphate synthase / GTP cyclohydrolase II: ribBA (KIM322_02330).
2) 2,5-Diamino-6-(5-phospho-D-ribosylamino)pyrimidin-4(3H)-one <=> 5-Amino-6-(5'-phosphoribosylamino)uracil. 2,5-Diamino-6-(5-phospho-D-ribosylamino)pyrimidin-4(3H)-one + H2O <=> 5-Amino-6-(5'-phosphoribosylamino)uracil + Ammonia (R03459, EC 3.5.4.26). Catalysed by diaminohydroxyphosphoribosylaminopyrimidine deaminase / 5-amino-6-(5-phosphoribosylamino)uracil reductase: ribD (KIM322_02310).
3) 5-Amino-6-(5'-phosphoribosylamino)uracil <=> 5-Amino-6-(5'-phospho-D-ribitylamino)uracil. 5-Amino-6-(5'-phospho-D-ribitylamino)uracil + NADP+ <=> 5-Amino-6-(5'-phosphoribosylamino)uracil + NADPH + H+ (R03458, EC 1.1.1.193). Catalysed by diaminohydroxyphosphoribosylaminopyrimidine deaminase / 5-amino-6-(5-phosphoribosylamino)uracil reductase: ribD.
4) 5-Amino-6-(5'-phospho-D-ribitylamino)uracil <=> 5-Amino-6-(1-D-ribitylamino)uracil. Reaction R07280. No gene is listed for this step.
5) New starting compound: D-Ribulose 5-phosphate <=> L-3,4-Dihydroxybutan-2-one 4-phosphate. D-Ribulose 5-phosphate <=> L-3,4-Dihydroxybutan-2-one 4-phosphate + Formate (R07281, EC 4.1.99.12). Catalysed by 3,4-dihydroxy 2-butanone 4-phosphate synthase / GTP cyclohydrolase II: ribBA.
6) 5-Amino-6-(1-D-ribitylamino)uracil + L-3,4-Dihydroxybutan-2-one 4-phosphate <=> 6,7-Dimethyl-8-(D-ribityl)lumazine. 5-Amino-6-(1-D-ribitylamino)uracil + L-3,4-Dihydroxybutan-2-one 4-phosphate <=> 6,7-Dimethyl-8-(D-ribityl)lumazine + 2 H2O + Orthophosphate (R04457, EC 2.5.1.78). Catalysed by 6,7-dimethyl-8-ribityllumazine synthase: ribH (KIM322_02340).
7) 6,7-Dimethyl-8-(D-ribityl)lumazine <=> Riboflavin. 2 6,7-Dimethyl-8-(D-ribityl)lumazine <=> Riboflavin + 5-Amino-6-(1-D-ribitylamino)uracil (R00066, EC 2.5.1.9). Catalysed by riboflavin synthase: KIM322_02320.
8) Riboflavin <=> FMN. ATP + Riboflavin <=> ADP + FMN (R00549, EC 2.7.1.26). Catalysed by riboflavin kinase / FMN adenylyltransferase: ribC (KIM322_08820).
9) FMN <=> FAD. ATP + FMN <=> Diphosphate + FAD (R00161, EC 2.7.7.2). Catalysed by riboflavin kinase / FMN adenylyltransferase: ribC.

Lysine biosynthesis, DAP aminotransferase pathway, aspartate => lysine (module M00527, partly present):
1) L-Aspartate <=> 4-Phospho-L-aspartate. ATP + L-Aspartate <=> ADP + 4-Phospho-L-aspartate (R00480, EC 2.7.2.4). Catalysed by aspartate kinase: KIM322_14530.
2) 4-Phospho-L-aspartate <=> L-Aspartate 4-semialdehyde. L-Aspartate 4-semialdehyde + Orthophosphate + NADP+ <=> 4-Phospho-L-aspartate + NADPH + H+ (R02291, EC 1.2.1.11). Catalysed by aspartate-semialdehyde dehydrogenase: asd (KIM322_14460).
3) L-Aspartate 4-semialdehyde <=> (2S,4S)-4-Hydroxy-2,3,4,5-tetrahydrodipicolinate. L-Aspartate 4-semialdehyde + Pyruvate <=> (2S,4S)-4-Hydroxy-2,3,4,5-tetrahydrodipicolinate + H2O (R10147, EC 4.3.3.7). Catalysed by 4-hydroxy-tetrahydrodipicolinate synthase: dapA (KIM322_14490).
4) (2S,4S)-4-Hydroxy-2,3,4,5-tetrahydrodipicolinate <=> 2,3,4,5-Tetrahydrodipicolinate. 2,3,4,5-Tetrahydrodipicolinate + NAD+ + H2O <=> (2S,4S)-4-Hydroxy-2,3,4,5-tetrahydrodipicolinate + NADH + H+ (R04198, EC 1.17.1.8). Catalysed by 4-hydroxy-tetrahydrodipicolinate reductase: dapB (KIM322_14480). Alternatively: 2,3,4,5-Tetrahydrodipicolinate + NADP+ + H2O <=> (2S,4S)-4-Hydroxy-2,3,4,5-tetrahydrodipicolinate + NADPH + H+ (R04199, EC 1.17.1.8). Catalysed by 4-hydroxy-tetrahydrodipicolinate reductase: dapB.
5) 2,3,4,5-Tetrahydrodipicolinate <=> LL-2,6-Diaminoheptanedioate. Reaction R07613. No gene is listed for this step.
6) LL-2,6-Diaminoheptanedioate <=> meso-2,6-Diaminoheptanedioate (R02735, EC 5.1.1.7). Catalysed by diaminopimelate epimerase: dapF (KIM322_14540).
7) meso-2,6-Diaminoheptanedioate <=> L-Lysine. meso-2,6-Diaminoheptanedioate <=> L-Lysine + CO2 (R00451, EC 4.1.1.20). Catalysed by diaminopimelate decarboxylase: lysA (KIM322_14520).

C5 isoprenoid biosynthesis, mevalonate pathway (module M00095, partly present):
1) Acetyl-CoA <=> Acetoacetyl-CoA. 2 Acetyl-CoA <=> CoA + Acetoacetyl-CoA (R00238, EC 2.3.1.9). Catalysed by acetyl-CoA C-acetyltransferase: thil (KIM322_04580).
2) Acetoacetyl-CoA + Acetyl-CoA <=> (S)-3-Hydroxy-3-methylglutaryl-CoA. (S)-3-Hydroxy-3-methylglutaryl-CoA + CoA <=> Acetyl-CoA + H2O + Acetoacetyl-CoA (R01978, EC 2.3.3.10). Catalysed by hydroxymethylglutaryl-CoA synthase: hmcS (KIM322_04600).
3) (S)-3-Hydroxy-3-methylglutaryl-CoA <=> (R)-Mevalonate. Reaction R02082. No gene is listed for this step.
4) (R)-Mevalonate <=> (R)-5-Phosphomevalonate. ATP + (R)-Mevalonate <=> ADP + (R)-5-Phosphomevalonate (R02245, EC 2.7.1.36). Catalysed by mevalonate kinase: mvaK (KIM322_07740).
5) (R)-5-Phosphomevalonate <=> (R)-5-Diphosphomevalonate. ATP + (R)-5-Phosphomevalonate <=> ADP + (R)-5-Diphosphomevalonate (R03245, EC 2.7.4.2). Catalysed by phosphomevalonate kinase: KIM322_07760.
6) (R)-5-Diphosphomevalonate <=> Isopentenyl diphosphate. ATP + (R)-5-Diphosphomevalonate <=> ADP + Orthophosphate + Isopentenyl diphosphate + CO2 (R01121, EC 4.1.1.33). Catalysed by diphosphomevalonate decarboxylase: mvaD (KIM322_07750).
7) Isopentenyl diphosphate <=> Dimethylallyl diphosphate (R01123, EC 5.3.3.2). Catalysed by isopentenyl-diphosphate Delta-isomerase: fni (KIM322_07770).

Ornithine-ammonia cycle (module M00978, partly present):
1) Ammonia <=> L-Glutamine. ATP + L-Glutamate + Ammonia <=> ADP + Orthophosphate + L-Glutamine (R00253, EC 6.3.1.2). Catalysed by glutamine synthetase: glnA (KIM322_09740).
2) L-Glutamine <=> Carbamoyl phosphate. 2 ATP + L-Glutamine + HCO3- + H2O <=> 2 ADP + Orthophosphate + L-Glutamate + Carbamoyl phosphate (R00575, EC 6.3.5.5). Catalysed by carbamoyl-phosphate synthase large subunit: KIM322_07550; carbamoyl-phosphate synthase small subunit: KIM322_07560.
3) Carbamoyl phosphate <=> L-Citrulline. Carbamoyl phosphate + L-Ornithine <=> Orthophosphate + L-Citrulline (R01398, EC 2.1.3.3). Catalysed by ornithine carbamoyltransferase: arcB (KIM322_12450).
4) L-Citrulline <=> N-(L-Arginino)succinate. Reaction R01954. No gene is listed for this step.
5) N-(L-Arginino)succinate <=> L-Arginine. Reaction R01086. No gene is listed for this step.
6) L-Arginine <=> CO2 + Ammonia. Reaction R13308. No gene is listed for this step.

Further reactions:
(S)-3-Hydroxy-3-methylglutaryl-CoA <=> (R)-Mevalonate. (R)-Mevalonate + CoA + 2 NAD+ <=> (S)-3-Hydroxy-3-methylglutaryl-CoA + 2 NADH + 2 H+ (R02081, EC 1.1.1.88). Catalysed by hydroxymethylglutaryl-CoA reductase: hmdH (KIM322_04590).
3-Methyl-2-oxobutanoic acid <=> L-Valine. L-Valine + 2-Oxoglutarate <=> 3-Methyl-2-oxobutanoic acid + L-Glutamate (R01214, EC 2.6.1.42). Catalysed by branched-chain amino acid aminotransferase: ilvE (KIM322_14730).
(S)-3-Methyl-2-oxopentanoic acid <=> L-Isoleucine. L-Isoleucine + 2-Oxoglutarate <=> (S)-3-Methyl-2-oxopentanoic acid + L-Glutamate (R02199, EC 2.6.1.42). Catalysed by branched-chain amino acid aminotransferase: ilvE.
Hydroxypyruvate <=> D-Glycerate. D-Glycerate + NAD+ <=> Hydroxypyruvate + NADH + H+ (R01388, EC 1.1.1.29). Catalysed by glycerate dehydrogenase: serA (KIM322_02930).
D-Fructose 6-phosphate <=> D-Mannose 6-phosphate. D-Mannose 6-phosphate <=> D-Fructose 6-phosphate (R00772, EC 5.3.1.8). Catalysed by mannose-6-phosphate isomerase: KIM322_05860.
Anthraniloyl-CoA <=> 2-Methylquinolin-4-ol. Anthraniloyl-CoA + 2 Malonyl-CoA <=> 2-Methylquinolin-4-ol + 3 CO2 + 3 CoA (R12049, EC 2.3.1.-). Catalysed by acyl carrier protein: acpP (KIM322_09370).
L-Methionine <=> S-Adenosyl-L-methionine. Orthophosphate + Diphosphate + S-Adenosyl-L-methionine <=> ATP + L-Methionine + H2O (R00177, EC 2.5.1.6). Catalysed by S-adenosylmethionine synthetase: metK (KIM322_10460).
trans,trans-Farnesyl diphosphate <=> di-trans,poly-cis-Undecaprenyl diphosphate. trans,trans-Farnesyl diphosphate + 8 Isopentenyl diphosphate <=> di-trans,poly-cis-Undecaprenyl diphosphate + 8 Diphosphate (R06447, EC 2.5.1.31). Catalysed by undecaprenyl diphosphate synthase: uppS (KIM322_08940).
Malonyl-CoA <=> Dodecanoyl-[acyl-carrier protein]. Malonyl-CoA + Acetyl-CoA <=> Dodecanoyl-[acyl-carrier protein] (R11671). Catalysed by 3-oxoacyl-[acyl-carrier protein] reductase: fabG (KIM322_04890).
Pyruvate <=> Phosphoenolpyruvate. ATP + Pyruvate <=> ADP + Phosphoenolpyruvate (R00200, EC 2.7.1.40). Catalysed by pyruvate kinase: kpyK (KIM322_07140).
Dimethylallyl diphosphate <=> tRNA containing 6-isopentenyladenosine. Dimethylallyl diphosphate + tRNA adenine <=> Diphosphate + tRNA containing 6-isopentenyladenosine (R01122, EC 2.5.1.75). Catalysed by tRNA dimethylallyltransferase: miaA (KIM322_09760).
Menaquinone <=> Menaquinol. Menaquinone + H+ + NADH <=> Menaquinol + NAD+ (R02964, EC 1.6.5.2). Catalysed by NAD(P)H dehydrogenase (quinone): KIM322_10420.
Phylloquinol <=> Phylloquinone. Phylloquinone + NADH + H+ <=> Phylloquinol + NAD+ (R03816, EC 1.6.5.2). Catalysed by NAD(P)H dehydrogenase (quinone): KIM322_10420.
3-Phospho-D-glycerate <=> 3-Phospho-D-glyceroyl phosphate. ATP + 3-Phospho-D-glycerate <=> ADP + 3-Phospho-D-glyceroyl phosphate (R01512, EC 2.7.2.3). Catalysed by phosphoglycerate kinase: pgk (KIM322_05290).
L-Cystathionine <=> L-Homocysteine. L-Cystathionine + H2O <=> L-Homocysteine + Ammonia + Pyruvate (R01286, EC 4.4.1.13). Catalysed by cysteine-S-conjugate beta-lyase: KIM322_14640.
2-Oxo-5-methylthiopentanoic acid <=> Homomethionine. 2-Oxo-5-methylthiopentanoic acid + L-Amino acid <=> Homomethionine + 2-Oxo acid (R08622, EC 2.6.1.-). Catalysed by branched-chain amino acid aminotransferase: ilvE.
2-Phospho-D-glycerate <=> Phosphoenolpyruvate. 2-Phospho-D-glycerate <=> Phosphoenolpyruvate + H2O (R00658, EC 4.2.1.11). Catalysed by enolase 1/2/3: eno (KIM322_08620).
2-Phospho-D-glycerate <=> 3-Phospho-D-glycerate (R01518, EC 5.4.2.11). Catalysed by 2,3-bisphosphoglycerate-dependent phosphoglycerate mutase: gpmA_1 (KIM322_11110), gpmA_2 (KIM322_13540).
Ammonia <=> Carbamoyl phosphate. ATP + Ammonia + HCO3- <=> ADP + Carbamoyl phosphate + H2O (R00150, EC 2.7.2.2). Catalysed by carbamate kinase: arcC2 (KIM322_12430).
Ammonia <=> L-Glutamine. L-Glutamine + H2O <=> L-Glutamate + Ammonia (R00256, EC 6.3.5.5). Catalysed by carbamoyl-phosphate synthase large subunit: KIM322_07550; carbamoyl-phosphate synthase small subunit: KIM322_07560.
L-Proline <=> (S)-1-Pyrroline-5-carboxylate. L-Proline + NAD+ <=> (S)-1-Pyrroline-5-carboxylate + NADH + H+ (R01248, EC 1.5.1.2). Catalysed by pyrroline-5-carboxylate reductase: proC (KIM322_00670).
L-Proline <=> (S)-1-Pyrroline-5-carboxylate. L-Proline + NADP+ <=> (S)-1-Pyrroline-5-carboxylate + NADPH + H+ (R01251, EC 1.5.1.2). Catalysed by pyrroline-5-carboxylate reductase: proC.
ATP + Glycerol <=> ADP + sn-Glycerol 3-phosphate (R00847, EC 2.7.1.30). Catalysed by glycerol kinase: glpK1 (KIM322_05840), glpK (KIM322_14050).
Phosphatidate <=> CDP-diacylglycerol. CTP + Phosphatidate <=> Diphosphate + CDP-diacylglycerol (R01799, EC 2.7.7.41). Catalysed by phosphatidate cytidylyltransferase: cdsA (KIM322_08930).
Phosphatidate <=> 1-Acyl-sn-glycerol 3-phosphate. Phosphatidate + CoA <=> 1-Acyl-sn-glycerol 3-phosphate + Acyl-CoA (R02241, EC 2.3.1.51). Catalysed by 1-acyl-sn-glycerol-3-phosphate acyltransferase: KIM322_09020.
1,2-Diacyl-sn-glycerol <=> Phosphatidate. ATP + 1,2-Diacyl-sn-glycerol <=> ADP + Phosphatidate (R02240, EC 2.7.1.107). Catalysed by diacylglycerol kinase (ATP): KIM322_04340.
sn-Glycerol 3-phosphate <=> Glycerone phosphate. sn-Glycerol 3-phosphate + NAD+ <=> Glycerone phosphate + NADH + H+ (R00842, EC 1.1.1.94). Catalysed by glycerol-3-phosphate dehydrogenase (NAD(P)+): gpsA (KIM322_05100).
sn-Glycerol 3-phosphate <=> Glycerone phosphate. sn-Glycerol 3-phosphate + NADP+ <=> Glycerone phosphate + NADPH + H+ (R00844, EC 1.1.1.94). Catalysed by glycerol-3-phosphate dehydrogenase (NAD(P)+): gpsA.
sn-Glycerol 3-phosphate <=> Glycerone phosphate. sn-Glycerol 3-phosphate + Oxygen <=> Glycerone phosphate + Hydrogen peroxide (R00846, EC 1.1.3.21). Catalysed by alpha-glycerophosphate oxidase: KIM322_05850.
sn-Glycerol 3-phosphate <=> 1-Acyl-sn-glycerol 3-phosphate. Acyl phosphate + sn-Glycerol 3-phosphate <=> 1-Acyl-sn-glycerol 3-phosphate + Orthophosphate (R12241, EC 2.3.1.275). Catalysed by acyl phosphate:glycerol-3-phosphate acyltransferase: plsY2 (KIM322_07450).
D-Ribulose 5-phosphate <=> D-Xylulose 5-phosphate (R01529, EC 5.1.3.1). Catalysed by ribulose-phosphate 3-epimerase: KIM322_09450.
D-Fructose 6-phosphate <=> D-Fructose 1,6-bisphosphate. ATP + D-Fructose 6-phosphate <=> ADP + D-Fructose 1,6-bisphosphate (R00756, EC 2.7.1.11). Catalysed by 6-phosphofructokinase 1: pfkA (KIM322_07130).
D-Fructose 1,6-bisphosphate <=> Glycerone phosphate + D-Glyceraldehyde 3-phosphate (R01068, EC 4.1.2.13). Catalysed by fructose-bisphosphate aldolase, class II: fbaA (KIM322_10330), KIM322_14360.
D-Glyceraldehyde 3-phosphate <=> Glycerone phosphate (R01015, EC 5.3.1.1). Catalysed by triosephosphate isomerase (TIM): tpiA (KIM322_05300).
D-Glyceraldehyde 3-phosphate <=> 3-Phospho-D-glyceroyl phosphate. D-Glyceraldehyde 3-phosphate + Orthophosphate + NAD+ <=> 3-Phospho-D-glyceroyl phosphate + NADH + H+ (R01061, EC 1.2.1.12). Catalysed by glyceraldehyde 3-phosphate dehydrogenase (phosphorylating): KIM322_05280, gapA (KIM322_14140).
D-Ribose 5-phosphate <=> 5-Phospho-alpha-D-ribose 1-diphosphate. ATP + D-Ribose 5-phosphate <=> AMP + 5-Phospho-alpha-D-ribose 1-diphosphate (R01049, EC 2.7.6.1). Catalysed by ribose-phosphate pyrophosphokinase: KIM322_01340, prsA (KIM322_12540).
D-Ribose 5-phosphate <=> D-Ribulose 5-phosphate (R01056, EC 5.3.1.6). Catalysed by ribose 5-phosphate isomerase A: rpiA (KIM322_03980).
L-Arginine <=> L-Citrulline. L-Arginine + H2O <=> L-Citrulline + Ammonia (R00552, EC 3.5.3.6). Catalysed by arginine deiminase: arcA (KIM322_12460).
(S)-Malate <=> Fumarate. (S)-Malate <=> Fumarate + H2O (R01082, EC 4.2.1.2). Catalysed by fumarate hydratase, class II: fumC (KIM322_08260).
D-Glucose 1-phosphate <=> alpha-D-Glucose 6-phosphate (R00959, EC 5.4.2.2). Catalysed by phosphoglucomutase: KIM322_05120.
alpha-D-Glucose 6-phosphate <=> beta-D-Glucose 6-phosphate (R02739, EC 5.3.1.9). Catalysed by glucose-6-phosphate isomerase: pgi (KIM322_05910).
beta-D-Glucose 6-phosphate <=> D-Glucono-1,5-lactone 6-phosphate. beta-D-Glucose 6-phosphate + NADP+ <=> D-Glucono-1,5-lactone 6-phosphate + NADPH + H+ (R02736, EC 1.1.1.363, 1.1.1.49). Catalysed by glucose-6-phosphate 1-dehydrogenase: zwf (KIM322_10530).
D-Glucono-1,5-lactone 6-phosphate <=> 6-Phospho-D-gluconate. D-Glucono-1,5-lactone 6-phosphate + H2O <=> 6-Phospho-D-gluconate (R02035, EC 3.1.1.31). Catalysed by 6-phosphogluconolactonase: KIM322_04830.
6-Phospho-D-gluconate <=> D-Ribulose 5-phosphate. 6-Phospho-D-gluconate + NADP+ <=> D-Ribulose 5-phosphate + CO2 + NADPH + H+ (R01528, EC 1.1.1.44). Catalysed by 6-phosphogluconate dehydrogenase: KIM322_15050.
6-Phospho-D-gluconate <=> D-Ribulose 5-phosphate. 6-Phospho-D-gluconate + NAD+ <=> D-Ribulose 5-phosphate + CO2 + NADH + H+ (R10221, EC 1.1.1.343). Catalysed by 6-phosphogluconate dehydrogenase: KIM322_15050.
beta-D-Glucose 6-phosphate <=> D-Glucono-1,5-lactone 6-phosphate. beta-D-Glucose 6-phosphate + NAD+ <=> D-Glucono-1,5-lactone 6-phosphate + NADH + H+ (R10907, EC 1.1.1.363). Catalysed by glucose-6-phosphate 1-dehydrogenase: zwf.
alpha-D-Glucose 6-phosphate <=> beta-D-Fructose 6-phosphate (R02740, EC 5.3.1.9). Catalysed by glucose-6-phosphate isomerase: pgi.
alpha-D-Glucose 6-phosphate <=> D-Fructose 6-phosphate (R13199, EC 5.3.1.9). Catalysed by glucose-6-phosphate isomerase: pgi.
D-Glucose 1-phosphate <=> D-Glucose 6-phosphate (R08639, EC 5.4.2.2). Catalysed by phosphoglucomutase: KIM322_05120.
D-Glucose 6-phosphate <=> D-Fructose 6-phosphate (R00771, EC 5.3.1.9). Catalysed by glucose-6-phosphate isomerase: pgi.
myo-Inositol <=> 2,4,6/3,5-Pentahydroxycyclohexanone. myo-Inositol + NAD+ <=> 2,4,6/3,5-Pentahydroxycyclohexanone + NADH + H+ (R01183, EC 1.1.1.18). Catalysed by myo-inositol 2-dehydrogenase / D-chiro-inositol 1-dehydrogenase: iolG (KIM322_01860).
Penicillin <=> 6-Aminopenicillanate. Penicillin + H2O <=> Carboxylate + 6-Aminopenicillanate (R02170, EC 3.5.1.11). Catalysed by penicillin V amidase: pacB (KIM322_04350).
Penicillin <=> Penicilloic acid. Penicillin + H2O <=> Penicilloic acid (R06363, EC 3.5.2.6). Catalysed by beta-lactamase class A: KIM322_02660.
AMP <=> ADP. ATP + AMP <=> 2 ADP (R00127, EC 2.7.4.3). Catalysed by adenylate kinase: adk (KIM322_11460).
IMP <=> Xanthosine 5'-phosphate. IMP + NAD+ + H2O <=> Xanthosine 5'-phosphate + NADH + H+ (R01130, EC 1.1.1.205). Catalysed by IMP dehydrogenase: KIM322_05520.
Xanthosine 5'-phosphate <=> Xanthine. Xanthosine 5'-phosphate + Diphosphate <=> Xanthine + 5-Phospho-alpha-D-ribose 1-diphosphate (R02142, EC 2.4.2.22, 2.4.2.8). Catalysed by hypoxanthine phosphoribosyltransferase: hprT (KIM322_03760); xanthine phosphoribosyltransferase: xpt (KIM322_12210).
L-Asparagine <=> L-Aspartate. ATP + L-Aspartate + Ammonia <=> AMP + Diphosphate + L-Asparagine (R00483, EC 6.3.1.1). Catalysed by aspartate--ammonia ligase: asnA (KIM322_01240).
L-Asparagine <=> L-Aspartate. L-Asparagine + H2O <=> L-Aspartate + Ammonia (R00485, EC 3.5.1.1). Catalysed by L-asparaginase: KIM322_13510.
L-Asparagine <=> L-Aspartate. ATP + L-Aspartate + L-Glutamine + H2O <=> AMP + Diphosphate + L-Asparagine + L-Glutamate (R00578, EC 6.3.5.4). Catalysed by asparagine synthase (glutamine-hydrolysing): asnH (KIM322_13740).
(S)-Lactate <=> Pyruvate. (S)-Lactate + NAD+ <=> Pyruvate + NADH + H+ (R00703, EC 1.1.1.27). Catalysed by L-lactate dehydrogenase: hicD2 (KIM322_02460), ldh2 (KIM322_08240).
L-Leucine <=> 4-Methyl-2-oxopentanoate. L-Leucine + 2-Oxoglutarate <=> 4-Methyl-2-oxopentanoate + L-Glutamate (R01090, EC 2.6.1.42). Catalysed by branched-chain amino acid aminotransferase: ilvE.
Apo-[acyl-carrier protein] <=> Acyl-carrier protein. CoA + Apo-[acyl-carrier protein] <=> Adenosine 3',5'-bisphosphate + Acyl-carrier protein (R01625, EC 2.7.8.7). Catalysed by holo-[acyl-carrier protein] synthase: acpS (KIM322_12030).
N6-Acetyl-LL-2,6-diaminoheptanedioate <=> LL-2,6-Diaminoheptanedioate. N6-Acetyl-LL-2,6-diaminoheptanedioate + H2O <=> Acetate + LL-2,6-Diaminoheptanedioate (R02733, EC 3.5.1.47). Catalysed by N-acetyldiaminopimelate deacetylase: KIM322_14500.
N6-Acetyl-LL-2,6-diaminoheptanedioate <=> N-Acetyl-L-2-amino-6-oxopimelate. N6-Acetyl-LL-2,6-diaminoheptanedioate + 2-Oxoglutarate <=> N-Acetyl-L-2-amino-6-oxopimelate + L-Glutamate (R04467, EC 2.6.1.-). Catalysed by aminotransferase: araT (KIM322_03340), KIM322_08060, KIM322_14470.
Links Sinigrin and Sinigrin-6-phosphate. Sinigrin + Protein N(pi)-phospho-L-histidine <=> Sinigrin-6-phosphate + Protein histidine (R13791, EC 2.7.1.-). Catalysed by beta-glucoside PTS system EIICBA component: KIM322_14100.
UDP-glucose <=> D-Glucose 1-phosphate. UTP + D-Glucose 1-phosphate <=> Diphosphate + UDP-glucose (R00289, EC 2.7.7.9). Catalysed by UTP--glucose-1-phosphate uridylyltransferase: KIM322_04570.
D-Fructose <=> D-Fructose 6-phosphate. ATP + D-Fructose <=> ADP + D-Fructose 6-phosphate (R00760, EC 2.7.1.4). Catalysed by fructokinase: scrK (KIM322_12260).
Sucrose <=> D-Fructose. Sucrose + H2O <=> D-Fructose + D-Glucose (R00801, EC 3.2.1.26). Catalysed by beta-fructofuranosidase: KIM322_01000, KIM322_01020, KIM322_12270.
Sinigrin-6-phosphate + H2O <=> Allyl isothiocyanate + Sulfate + D-Glucose 6-phosphate (R13792, EC 3.2.1.86). Catalysed by 6-phospho-beta-glucosidase: KIM322_03940, bgla (KIM322_05970), KIM322_11200, pbg9 (KIM322_13990).

Other genes on the map:
plsX (KIM322_09380): phosphate acyltransferase [K03621; EC 2.3.1.274]

Modules complete in this genome:
C10-C20 isoprenoid biosynthesis, bacteria (M00364)
